Lysine degradation in Halanaerobium sp. (strain sapolanicus)
Subsystem of Path2Models BMID000000141794, a genome-scale metabolic model of Halanaerobium sp. (strain sapolanicus). It holds 1 reaction and 2 genes.
The model assigns no subsystems; reactions are grouped by the KEGG pathway of their KEGG reaction, so a group may be only a fragment of its pathway. Arrows are two-way because the pipeline did not curate directions.

- H2O + crotonoyl-CoA(4-) <=> (S)-3-hydroxybutanoyl-CoA(4-) in the intracellular. (S)-3-Hydroxybutanoyl-CoA hydro-lyase (EC 4.2.1.-, 4.2.1.116, 4.2.1.17, 4.2.1.55), encoded by Halsa_0382 or MetaCyc_GHYV_391_MONOMER.

Genes: Halsa_0382, MetaCyc_GHYV_391_MONOMER